# Biosynthesis of cofactors - Limosilactobacillus vaginalis
KEGG pathway lva01240
Organism: Limosilactobacillus vaginalis (Prokaryotes > Bacteria > Bacilli > Limosilactobacillus)
The steps and any description are KEGG's general ones. This genome's genes are matched to them by orthology.
Class: Pathway map

Pyrimidine ribonucleotide biosynthesis, UMP => UDP/UTP,CDP/CTP (module M00052, complete in this genome)
1) UMP <=> UDP. ATP + UMP <=> ADP + UDP (R00158, EC 2.7.4.22). Catalysed by uridylate kinase: LV515_03490.
2) UDP <=> UTP. ATP + UDP <=> ADP + UTP (R00156, EC 2.7.4.6). Catalysed by nucleoside-diphosphate kinase: LV515_00970.
3) UTP => CTP. ATP + UTP + Ammonia <=> ADP + Orthophosphate + CTP (R00571, EC 6.3.4.2). Catalysed by CTP synthase: LV515_01115. Alternatively: ATP + UTP + L-Glutamine + H2O <=> ADP + Orthophosphate + CTP + L-Glutamate (R00573, EC 6.3.4.2). Catalysed by CTP synthase: LV515_01115.
4) CTP <=> CDP. ATP + CDP <=> ADP + CTP (R00570, EC 2.7.4.6). Catalysed by nucleoside-diphosphate kinase: LV515_00970.

Coenzyme A biosynthesis, pantothenate => CoA (module M00120, complete in this genome)
1) Pantothenate => D-4'-Phosphopantothenate. ATP + Pantothenate <=> ADP + D-4'-Phosphopantothenate (R03018, EC 2.7.1.33). Catalysed by type I pantothenate kinase: LV515_08100.
2) D-4'-Phosphopantothenate => (R)-4'-Phosphopantothenoyl-L-cysteine. CTP + D-4'-Phosphopantothenate + L-Cysteine <=> CMP + Diphosphate + (R)-4'-Phosphopantothenoyl-L-cysteine (R04231, EC 6.3.2.5). Catalysed by phosphopantothenoylcysteine decarboxylase / phosphopantothenate---cysteine ligase: coaBC (LV515_05645).
3) (R)-4'-Phosphopantothenoyl-L-cysteine => Pantetheine 4'-phosphate. (R)-4'-Phosphopantothenoyl-L-cysteine <=> Pantetheine 4'-phosphate + CO2 (R03269, EC 4.1.1.36). Catalysed by phosphopantothenoylcysteine decarboxylase / phosphopantothenate---cysteine ligase: coaBC.
4) Pantetheine 4'-phosphate => Dephospho-CoA. ATP + Pantetheine 4'-phosphate <=> Diphosphate + Dephospho-CoA (R03035, EC 2.7.7.3). Catalysed by pantetheine-phosphate adenylyltransferase: coaD (LV515_03205).
5) Dephospho-CoA => CoA. ATP + Dephospho-CoA <=> ADP + CoA (R00130, EC 2.7.1.24). Catalysed by dephospho-CoA kinase: LV515_05995.

Adenine ribonucleotide biosynthesis, IMP => ADP,ATP (module M00049, complete in this genome)
1) IMP => N6-(1,2-Dicarboxyethyl)-AMP. GTP + IMP + L-Aspartate <=> GDP + Orthophosphate + N6-(1,2-Dicarboxyethyl)-AMP (R01135, EC 6.3.4.4). Catalysed by adenylosuccinate synthase: LV515_00330.
2) N6-(1,2-Dicarboxyethyl)-AMP => AMP. N6-(1,2-Dicarboxyethyl)-AMP <=> Fumarate + AMP (R01083, EC 4.3.2.2). Catalysed by adenylosuccinate lyase: purB (LV515_00570).
3) AMP => ADP. ATP + AMP <=> 2 ADP (R00127, EC 2.7.4.3). Catalysed by adenylate kinase: LV515_07490.
4) ADP => ATP. ATP + NDP <=> ADP + Nucleoside triphosphate (R00331, EC 2.7.4.6). Catalysed by nucleoside-diphosphate kinase: LV515_00970.

C1-unit interconversion, prokaryotes (module M00140, complete in this genome)
1) Tetrahydrofolate => 5,10-Methylenetetrahydrofolate. 5,10-Methylenetetrahydrofolate + Glycine + H2O <=> Tetrahydrofolate + L-Serine (R00945, EC 2.1.2.1). Catalysed by glycine hydroxymethyltransferase: LV515_08050.
2) 5,10-Methylenetetrahydrofolate <=> 5,10-Methenyltetrahydrofolate. 5,10-Methylenetetrahydrofolate + NADP+ <=> 5,10-Methenyltetrahydrofolate + NADPH (R01220, EC 1.5.1.5). Catalysed by methylenetetrahydrofolate dehydrogenase (NADP+) / methenyltetrahydrofolate cyclohydrolase: folD (LV515_05695).
3) 5,10-Methenyltetrahydrofolate <=> 10-Formyltetrahydrofolate. 5,10-Methenyltetrahydrofolate + H2O <=> 10-Formyltetrahydrofolate + H+ (R01655, EC 3.5.4.9). Catalysed by methylenetetrahydrofolate dehydrogenase (NADP+) / methenyltetrahydrofolate cyclohydrolase: folD.
4) 10-Formyltetrahydrofolate => Tetrahydrofolate. Tetrahydrofolate + Formate + ATP <=> ADP + Orthophosphate + 10-Formyltetrahydrofolate (R00943, EC 6.3.4.3). Catalysed by formate--tetrahydrofolate ligase: LV515_01510.

Pimeloyl-ACP biosynthesis, BioC-BioH pathway, malonyl-ACP => pimeloyl-ACP (module M00572, partly present)
1) Malonyl-[acyl-carrier protein] => Malonyl-[acp] methyl ester. Reaction R09543. No gene is listed for this step.
2) Malonyl-[acp] methyl ester => 3-Ketoglutaryl-[acp] methyl ester. Malonyl-[acp] methyl ester + Malonyl-[acyl-carrier protein] <=> 3-Ketoglutaryl-[acp] methyl ester + CO2 + Acyl-carrier protein (R10115, EC 2.3.1.179). Catalysed by 3-oxoacyl-[acyl-carrier-protein] synthase II: fabF (LV515_09295).
3) 3-Ketoglutaryl-[acp] methyl ester => 3-Hydroxyglutaryl-[acp] methyl ester. 3-Ketoglutaryl-[acp] methyl ester + NADPH + H+ <=> 3-Hydroxyglutaryl-[acp] methyl ester + NADP+ (R10116, EC 1.1.1.100). Catalysed by 3-oxoacyl-[acyl-carrier protein] reductase: LV515_09300.
4) 3-Hydroxyglutaryl-[acp] methyl ester => Enoylglutaryl-[acp] methyl ester. 3-Hydroxyglutaryl-[acp] methyl ester <=> Enoylglutaryl-[acp] methyl ester + H2O (R10117, EC 4.2.1.59). Catalysed by 3-hydroxyacyl-[acyl-carrier-protein] dehydratase: fabZ (LV515_09285), fabZ (LV515_09325).
5) Enoylglutaryl-[acp] methyl ester => Glutaryl-[acp] methyl ester. Enoylglutaryl-[acp] methyl ester + NADPH + H+ <=> Glutaryl-[acp] methyl ester + NADP+ (R10118, EC 1.3.1.10). Catalysed by enoyl-[acyl-carrier protein] reductase I: fabI (LV515_09265).
6) Glutaryl-[acp] methyl ester => 3-Ketopimeloyl-[acp] methyl ester. Glutaryl-[acp] methyl ester + Malonyl-[acyl-carrier protein] <=> 3-Ketopimeloyl-[acp] methyl ester + CO2 + Acyl-carrier protein (R10119, EC 2.3.1.179). Catalysed by 3-oxoacyl-[acyl-carrier-protein] synthase II: fabF.
7) 3-Ketopimeloyl-[acp] methyl ester => 3-Hydroxypimeloyl-[acp] methyl ester. 3-Ketopimeloyl-[acp] methyl ester + NADPH + H+ <=> 3-Hydroxypimeloyl-[acp] methyl ester + NADP+ (R10120, EC 1.1.1.100). Catalysed by 3-oxoacyl-[acyl-carrier protein] reductase: LV515_09300.
8) 3-Hydroxypimeloyl-[acp] methyl ester => Enoylpimeloyl-[acp] methyl ester. 3-Hydroxypimeloyl-[acp] methyl ester <=> Enoylpimeloyl-[acp] methyl ester + H2O (R10121, EC 4.2.1.59). Catalysed by 3-hydroxyacyl-[acyl-carrier-protein] dehydratase: fabZ.
9) Enoylpimeloyl-[acp] methyl ester => Pimeloyl-[acyl-carrier protein] methyl ester. Enoylpimeloyl-[acp] methyl ester + NADPH + H+ <=> Pimeloyl-[acyl-carrier protein] methyl ester + NADP+ (R10122, EC 1.3.1.10). Catalysed by enoyl-[acyl-carrier protein] reductase I: fabI.
10) Pimeloyl-[acyl-carrier protein] methyl ester => Pimeloyl-[acyl-carrier protein]. Reaction R09725. No gene is listed for this step.

De novo pyrimidine biosynthesis, glutamine (+ PRPP) => UMP (module M00051, partly present)
1) L-Glutamine => Carbamoyl phosphate. 2 ATP + L-Glutamine + HCO3- + H2O <=> 2 ADP + Orthophosphate + L-Glutamate + Carbamoyl phosphate (R00575, EC 6.3.5.5). Catalysed by carbamoyl-phosphate synthase large subunit: LV515_04615; carbamoyl-phosphate synthase small subunit: LV515_04620.
2) Carbamoyl phosphate => N-Carbamoyl-L-aspartate. Carbamoyl phosphate + L-Aspartate <=> Orthophosphate + N-Carbamoyl-L-aspartate (R01397, EC 2.1.3.2). Catalysed by aspartate carbamoyltransferase catalytic subunit: LV515_05170.
3) N-Carbamoyl-L-aspartate => (S)-Dihydroorotate. (S)-Dihydroorotate + H2O <=> N-Carbamoyl-L-aspartate (R01993, EC 3.5.2.3). Catalysed by dihydroorotase: LV515_05165.
4) (S)-Dihydroorotate => Orotate. (S)-Dihydroorotate + Fumarate <=> Orotate + Succinate (R01867, EC 1.3.98.1). Catalysed by dihydroorotate dehydrogenase (fumarate): LV515_05160.
5) Orotate + 5-Phospho-alpha-D-ribose 1-diphosphate => Orotidine 5'-phosphate. Orotidine 5'-phosphate + Diphosphate <=> Orotate + 5-Phospho-alpha-D-ribose 1-diphosphate (R01870, EC 2.4.2.10). Catalysed by orotate phosphoribosyltransferase: LV515_00545.
6) Orotidine 5'-phosphate => UMP. Orotidine 5'-phosphate <=> UMP + CO2 (R00965, EC 4.1.1.23). Catalysed by orotidine-5'-phosphate decarboxylase: pyrF (LV515_00345).

Menaquinone biosynthesis, chorismate (+ polyprenyl-PP) => menaquinol (module M00116, partly present)
1) Chorismate <=> Isochorismate. Reaction R01717. No gene is listed for this step.
2) Isochorismate => 2-Succinyl-5-enolpyruvyl-6-hydroxy-3-cyclohexene-1-carboxylate. Reaction R08165. No gene is listed for this step.
3) 2-Succinyl-5-enolpyruvyl-6-hydroxy-3-cyclohexene-1-carboxylate => (1R,6R)-6-Hydroxy-2-succinylcyclohexa-2,4-diene-1-carboxylate. Reaction R08166. No gene is listed for this step.
4) (1R,6R)-6-Hydroxy-2-succinylcyclohexa-2,4-diene-1-carboxylate => 2-Succinylbenzoate. 2-Succinylbenzoate + H2O <=> (1R,6R)-6-Hydroxy-2-succinylcyclohexa-2,4-diene-1-carboxylate (R04031, EC 4.2.1.113). Catalysed by o-succinylbenzoate synthase: menC (LV515_01635).
5) 2-Succinylbenzoate => 2-Succinylbenzoyl-CoA. ATP + 2-Succinylbenzoate + CoA <=> AMP + Diphosphate + 2-Succinylbenzoyl-CoA (R04030, EC 6.2.1.26). Catalysed by o-succinylbenzoate---CoA ligase: menE (LV515_00715).
6) 2-Succinylbenzoyl-CoA => 1,4-Dihydroxy-2-naphthoyl-CoA. 2-Succinylbenzoyl-CoA <=> 1,4-Dihydroxy-2-naphthoyl-CoA + H2O (R07263, EC 4.1.3.36). Catalysed by naphthoate synthase: menB (LV515_00710).
7) 1,4-Dihydroxy-2-naphthoyl-CoA => 1,4-Dihydroxy-2-naphthoate. 1,4-Dihydroxy-2-naphthoyl-CoA + H2O <=> 1,4-Dihydroxy-2-naphthoate + CoA (R07262, EC 3.1.2.28). Catalysed by 1,4-dihydroxy-2-naphthoyl-CoA hydrolase: LV515_00705.
8) 1,4-Dihydroxy-2-naphthoate + all-trans-Polyprenyl diphosphate => Demethylmenaquinol. all-trans-Polyprenyl diphosphate + 1,4-Dihydroxy-2-naphthoate <=> Demethylmenaquinol + Diphosphate + CO2 (R10757, EC 2.5.1.74). Catalysed by 1,4-dihydroxy-2-naphthoate polyprenyltransferase: LV515_05140.
9) Demethylmenaquinol => Menaquinol. Demethylmenaquinol + S-Adenosyl-L-methionine <=> Menaquinol + S-Adenosyl-L-homocysteine (R09736, EC 2.1.1.163). Catalysed by demethylmenaquinone methyltransferase / 2-methoxy-6-polyprenyl-1,4-benzoquinol methylase: ubiE (LV515_05135).

Further reactions
  L-Glutamate => L-Glutamyl-tRNA(Glu). tRNA(Glu) + L-Glutamate + ATP <=> L-Glutamyl-tRNA(Glu) + Diphosphate + AMP (R05578, EC 6.1.1.24). Catalysed by nondiscriminating glutamyl-tRNA synthetase: LV515_05780.
  Uroporphyrinogen III => Coproporphyrinogen III. Uroporphyrinogen III <=> Coproporphyrinogen III + 4 CO2 (R03197, EC 4.1.1.37). Catalysed by uroporphyrinogen decarboxylase: LV515_03690.
  Protoporphyrin => Heme. Protoporphyrin + Fe2+ <=> Heme + 2 H+ (R00310, EC 4.98.1.1). Catalysed by protoporphyrin/coproporphyrin ferrochelatase: LV515_01580.
  5-Amino-6-(5'-phospho-D-ribitylamino)uracil => 5-Amino-6-(1-D-ribitylamino)uracil. 5-Amino-6-(5'-phospho-D-ribitylamino)uracil + H2O <=> 5-Amino-6-(1-D-ribitylamino)uracil + Orthophosphate (R07280, EC 3.1.3.104). Catalysed by 5-amino-6-(5-phospho-D-ribitylamino)uracil phosphatase: LV515_03605.
  Riboflavin => FMN. ATP + Riboflavin <=> ADP + FMN (R00549, EC 2.7.1.26). Catalysed by riboflavin kinase / FMN adenylyltransferase: ribF (LV515_03560).
  FMN => FAD. ATP + FMN <=> Diphosphate + FAD (R00161, EC 2.7.7.2). Catalysed by riboflavin kinase / FMN adenylyltransferase: ribF.
  Adenylyl-[sulfur-carrier protein] => Thiocarboxy-[sulfur-carrier protein]. [Enzyme]-S-sulfanylcysteine + Adenylyl-[sulfur-carrier protein] + Reduced acceptor <=> AMP + Thiocarboxy-[sulfur-carrier protein] + [Enzyme]-cysteine + Acceptor (R07461, EC 2.8.1.4). Catalysed by tRNA uracil 4-sulfurtransferase: thiI (LV515_02450).
  4-Amino-2-methyl-5-(phosphooxymethyl)pyrimidine => 4-Amino-5-hydroxymethyl-2-methylpyrimidine diphosphate. ATP + 4-Amino-2-methyl-5-(phosphooxymethyl)pyrimidine <=> ADP + 4-Amino-5-hydroxymethyl-2-methylpyrimidine diphosphate (R04509, EC 2.7.4.7). Catalysed by hydroxymethylpyrimidine/phosphomethylpyrimidine kinase: thiD (LV515_04170), thiD (LV515_06105).
  4-Amino-5-hydroxymethyl-2-methylpyrimidine diphosphate + 2-(2-Carboxy-4-methylthiazol-5-yl)ethyl phosphate => Thiamin monophosphate. 4-Amino-5-hydroxymethyl-2-methylpyrimidine diphosphate + 2-(2-Carboxy-4-methylthiazol-5-yl)ethyl phosphate <=> Thiamin monophosphate + Diphosphate + CO2 (R10712, EC 2.5.1.3). Catalysed by thiamine-phosphate pyrophosphorylase: thiE (LV515_04165).
  2-Methoxy-6-all-trans-polyprenyl-1,4-benzoquinol => 5-Methoxy-2-methyl-3-(all-trans-polyprenyl)benzene-1,4-diol. S-Adenosyl-L-methionine + 2-Methoxy-6-all-trans-polyprenyl-1,4-benzoquinol <=> S-Adenosyl-L-homocysteine + 5-Methoxy-2-methyl-3-(all-trans-polyprenyl)benzene-1,4-diol (R09737, EC 2.1.1.201). Catalysed by demethylmenaquinone methyltransferase / 2-methoxy-6-polyprenyl-1,4-benzoquinol methylase: ubiE.
  Coproporphyrin III => Fe-coproporphyrin III. Fe-coproporphyrin III + 2 H+ <=> Coproporphyrin III + Fe2+ (R11329, EC 4.99.1.9). Catalysed by protoporphyrin/coproporphyrin ferrochelatase: LV515_01580.
  Nicotinate D-ribonucleotide => Deamino-NAD+. ATP + Nicotinate D-ribonucleotide <=> Diphosphate + Deamino-NAD+ (R03005, EC 2.7.7.18). Catalysed by nicotinate-nucleotide adenylyltransferase: LV515_05945.
  Deamino-NAD+ => NAD+. ATP + Deamino-NAD+ + Ammonia <=> AMP + Diphosphate + NAD+ (R00189, EC 6.3.1.5). Catalysed by NAD+ synthase: nadE (LV515_01410).
  D-Fructose 6-phosphate => D-Mannose 6-phosphate. D-Mannose 6-phosphate <=> D-Fructose 6-phosphate (R00772, EC 5.3.1.8). Catalysed by mannose-6-phosphate isomerase: manA (LV515_04200).
  Dihydropteroate => Dihydrofolate. ATP + Dihydropteroate + L-Glutamate <=> ADP + Orthophosphate + Dihydrofolate (R02237, EC 6.3.2.12, 6.3.2.17). Catalysed by dihydrofolate synthase / folylpolyglutamate synthase: LV515_02485.
  Dihydrofolate <=> Tetrahydrofolate. Tetrahydrofolate + NAD+ <=> Dihydrofolate + NADH + H+ (R00936, EC 1.5.1.3). Catalysed by dihydrofolate reductase: LV515_03995.
  Dihydrofolate <=> Tetrahydrofolate. Tetrahydrofolate + NADP+ <=> Dihydrofolate + NADPH + H+ (R00939, EC 1.5.1.3). Catalysed by dihydrofolate reductase: LV515_03995.
  D-Glucose 1-phosphate => UDP-glucose. UTP + D-Glucose 1-phosphate <=> Diphosphate + UDP-glucose (R00289, EC 2.7.7.9). Catalysed by UTP--glucose-1-phosphate uridylyltransferase: galU (LV515_01870).
  2-Dehydropantoate => (R)-Pantoate. (R)-Pantoate + NADP+ <=> 2-Dehydropantoate + NADPH + H+ (R02472, EC 1.1.1.169). Catalysed by 2-dehydropantoate 2-reductase: LV515_09030.
  Thiamine => Thiamin diphosphate. ATP + Thiamine <=> AMP + Thiamin diphosphate (R00619, EC 2.7.6.2). Catalysed by thiamine pyrophosphokinase: LV515_05605.
  Dihydrolipoylprotein => Enzyme N6-(dihydrolipoyl)lysine. Dihydrolipoylprotein + Lipoyl-carrier protein E2 <=> Glycine cleavage system H + Enzyme N6-(dihydrolipoyl)lysine (R12432, EC 2.3.1.204). Catalysed by lipoyl-[GcvH]:protein N-lipoyltransferase: LV515_01100.
  L-Glutamate => gamma-L-Glutamyl-L-cysteine. ATP + L-Glutamate + L-Cysteine <=> ADP + Orthophosphate + gamma-L-Glutamyl-L-cysteine (R00894, EC 6.3.2.2). Catalysed by glutamate---cysteine ligase: LV515_00260, LV515_07140.
  Phylloquinone => Phylloquinol. Phylloquinone + NADH + H+ <=> Phylloquinol + NAD+ (R03816, EC 1.6.5.2). Catalysed by NAD(P)H dehydrogenase (quinone): LV515_09160.
  4-Methyl-5-(2-phosphooxyethyl)thiazole + 4-Amino-5-hydroxymethyl-2-methylpyrimidine diphosphate => Thiamin monophosphate. 4-Amino-5-hydroxymethyl-2-methylpyrimidine diphosphate + 4-Methyl-5-(2-phosphooxyethyl)thiazole <=> Diphosphate + Thiamin monophosphate (R03223, EC 2.5.1.3). Catalysed by thiamine-phosphate pyrophosphorylase: thiE.
  Menaquinone => Menaquinol. Menaquinone + H+ + NADH <=> Menaquinol + NAD+ (R02964, EC 1.6.5.2). Catalysed by NAD(P)H dehydrogenase (quinone): LV515_09160.
  NAD+ => NADP+. ATP + NAD+ <=> ADP + NADP+ (R00104, EC 2.7.1.23). Catalysed by NAD+ kinase: LV515_02940.
  Dihydrofolate <=> Folate. Dihydrofolate + NAD+ <=> Folate + NADH + H+ (R02235, EC 1.5.1.3). Catalysed by dihydrofolate reductase: LV515_03995.
  Folate => Tetrahydrofolate. Tetrahydrofolate + 2 NAD+ <=> Folate + 2 NADH + 2 H+ (R00937, EC 1.5.1.3). Catalysed by dihydrofolate reductase: LV515_03995.
  Tetrahydrofolate <=> THF-L-glutamate. ATP + Tetrahydrofolate + L-Glutamate <=> ADP + Orthophosphate + THF-L-glutamate (R00942, EC 6.3.2.17). Catalysed by dihydrofolate synthase / folylpolyglutamate synthase: LV515_02485.
  Folate => Tetrahydrofolate. Tetrahydrofolate + 2 NADP+ <=> Folate + 2 NADPH + 2 H+ (R00940, EC 1.5.1.3). Catalysed by dihydrofolate reductase: LV515_03995.
  Dihydrofolate <=> Folate. Dihydrofolate + NADP+ <=> Folate + NADPH + H+ (R02236, EC 1.5.1.3). Catalysed by dihydrofolate reductase: LV515_03995.
  4-Amino-5-hydroxymethyl-2-methylpyrimidine => 4-Amino-2-methyl-5-(phosphooxymethyl)pyrimidine. ATP + 4-Amino-5-hydroxymethyl-2-methylpyrimidine <=> ADP + 4-Amino-2-methyl-5-(phosphooxymethyl)pyrimidine (R03471, EC 2.7.1.49). Catalysed by hydroxymethylpyrimidine/phosphomethylpyrimidine kinase: thiD.
  5-(2-Hydroxyethyl)-4-methylthiazole => 4-Methyl-5-(2-phosphooxyethyl)thiazole. ATP + 5-(2-Hydroxyethyl)-4-methylthiazole <=> ADP + 4-Methyl-5-(2-phosphooxyethyl)thiazole (R04448, EC 2.7.1.50). Catalysed by hydroxyethylthiazole kinase: thiM (LV515_04175).
  Enzyme N6-(dihydrolipoyl)lysine <=> Enzyme N6-(lipoyl)lysine. Enzyme N6-(dihydrolipoyl)lysine + NAD+ <=> Enzyme N6-(lipoyl)lysine + NADH + H+ (R07618, EC 1.8.1.4). Catalysed by dihydrolipoyl dehydrogenase: lpdA (LV515_03170).
  L-Methionine => S-Adenosyl-L-methionine. Orthophosphate + Diphosphate + S-Adenosyl-L-methionine <=> ATP + L-Methionine + H2O (R00177, EC 2.5.1.6). Catalysed by S-adenosylmethionine synthetase: LV515_06515.
  Nicotinate => Nicotinate D-ribonucleotide. Nicotinate D-ribonucleotide + Diphosphate + ADP + Orthophosphate <=> Nicotinate + 5-Phospho-alpha-D-ribose 1-diphosphate + ATP + H2O + H+ (R01724, EC 6.3.4.21). Catalysed by nicotinate phosphoribosyltransferase: LV515_01405, LV515_07225.
  L-Cysteine => [Enzyme]-S-sulfanylcysteine. [Enzyme]-cysteine + L-Cysteine <=> [Enzyme]-S-sulfanylcysteine + L-Alanine (R07460, EC 2.8.1.7). Catalysed by cysteine desulfurase: LV515_02445, LV515_03080.
  Octanoic acid => [Lipoyl-carrier protein E2]-N6-octanoyl-L-lysine. ATP + Octanoic acid + Lipoyl-carrier protein E2 <=> [Lipoyl-carrier protein E2]-N6-octanoyl-L-lysine + AMP + Diphosphate (R12429, EC 6.3.1.20). Catalysed by lipoate---protein ligase: LV515_04160, LV515_04430, LV515_04825, LV515_08575.
  7,8-Dihydrobiopterin => Tetrahydrobiopterin. Tetrahydrobiopterin + NADP+ <=> 7,8-Dihydrobiopterin + NADPH + H+ (R11765, EC 1.5.1.3). Catalysed by dihydrofolate reductase: LV515_03995.
  THF-polyglutamate <=> THF-polyglutamate. ATP + THF-polyglutamate(n) + L-Glutamate <=> ADP + Orthophosphate + THF-polyglutamate(n+1) (R04241, EC 6.3.2.17). Catalysed by dihydrofolate synthase / folylpolyglutamate synthase: LV515_02485.

Modules complete in this genome
  Adenine ribonucleotide biosynthesis, IMP => ADP,ATP (M00049)
  Pyrimidine ribonucleotide biosynthesis, UMP => UDP/UTP,CDP/CTP (M00052)
  C1-unit interconversion, prokaryotes (M00140)
  Coenzyme A biosynthesis, pantothenate => CoA (M00120)
